Bacteroides sp. 3_1_19 (cgj-tang/MAMBO_MCMC_run): Cysteine Metabolism
Organism: Bacteroides sp.
5 reactions and 11 genes.
The model file names no subsystems; reactions are grouped by the subsystem or pathway that their identifiers have in BiGG, VMH, KEGG or MetaCyc, so a group may be only a fragment of its pathway.

1. alanyl aminopeptidase (cys-gly) (AMPTASECG), EC 3.4.11.1
   L-cysteinylglycine + Water -> L-cysteine + Glycine  (cytosol)
   Genes: 0000000.0.peg.1010 or 0000000.0.peg.1148 or 0000000.0.peg.1148 or 0000000.0.peg.1736 or 0000000.0.peg.1988 or 0000000.0.peg.2198 or 0000000.0.peg.3268

2. 3',5'-bisphosphate nucleotidase (BPNT), EC 3.1.3.7
   Water + adenosine 3',5'-bismonophosphate(4-) -> AMP + hydrogenphosphate  (cytosol)
   Genes: 0000000.0.peg.1594

3. cysteine synthase (CYSS), EC 2.5.1.47
   O-Acetyl-L-serine + Hydrogen sulfide -> acetate + L-cysteine + proton  (cytosol)
   Genes: 469592.4.peg.1741

4. Sulfate adenyltransferase (SADT2), EC 2.7.7.4
   ATP + GTP + Water + sulfate -> 5'-adenylyl sulfate(2-) + GDP + hydrogenphosphate + Diphosphate  (cytosol)
   Genes: 469592.4.peg.1597 and 469592.4.peg.1598

5. adenylyl-sulfate kinase (ADSK), EC 2.7.1.25
   5'-adenylyl sulfate(2-) + ATP -> ADP + proton + (2R,3S,4R,5R)-5-(6-amino-9H-purin-9-yl)-4-hydroxy-2-({[(sulfonatooxy)phosphinato]oxy}methyl)oxolan-3-yl phosphate  (cytosol)
   Genes: 469592.4.peg.1596